Terpenoid backbone biosynthesis in Prevotella sp. CAG:1092
Subsystem of 1262919.0 (lanl/friendlyNets), a genome-scale metabolic model of Prevotella sp. CAG:1092. It holds 15 reactions and 6 genes.
The model file names no subsystems; reactions are grouped by the subsystem or pathway that their identifiers have in BiGG, VMH, KEGG or MetaCyc, so a group may be only a fragment of its pathway.

1. 1-Deoxy-D-xylulose-5-phosphate isomeroreductase, EC 1.1.1.267
   2-C-methyl-D-erythritol4-phosphate + NADP <=> 1-deoxy-D-xylulose5-phosphate + NADPH + H+  (cytosol)
   Genes: CCZ12640.1

2. CTP: 2-C-Methyl-D-erythritol 4-phosphate cytidylyltransferase, EC 2.7.7.60
   CTP + 2-C-methyl-D-erythritol4-phosphate => PPi + 4--cytidine5-diphospho-2-C-methyl-D-erythritol  (cytosol)
   Genes: CCZ12239.1

3. ATP:4-(Cytidine 5'-diphospho)-2-C-methyl-D-erythritol 2-phosphotransferase, EC 2.7.1.148
   4--cytidine5-diphospho-2-C-methyl-D-erythritol + ATP => 2-phospho-4--cytidine5-diphospho-2-C-methyl-D-erythritol + ADP + H+  (cytosol)
   Genes: CCZ12916.1

4. 2-Phospho-4-(cytidine 5'-diphospho)-2-C-methyl-D-erythritol CMP-lyase (cyclizing), EC 4.6.1.12
   2-phospho-4--cytidine5-diphospho-2-C-methyl-D-erythritol => CMP + 2-C-methyl-D-erythritol2-4-cyclodiphosphate  (cytosol)

5. (E)-4-hydroxy-3-methylbut-2-en-1-yl-diphosphate:oxidized ferredoxinoxidoreductase (hydrating), EC 1.17.7.1
   2 H+ + 2-C-methyl-D-erythritol2-4-cyclodiphosphate + 2 Reducedferredoxin => H2O + 1-Hydroxy-2-methyl-2-butenyl 4-diphosphate + 2 Oxidizedferredoxin  (cytosol)

6. 1-hydroxy-2-methyl-2-(E)-butenyl 4-diphosphate reductase (dmpp), EC 1.17.1.2
   1-Hydroxy-2-methyl-2-butenyl 4-diphosphate + NADH + H+ => H2O + NAD + DMAPP  (cytosol)
   Genes: CCZ10996.1

7. Isopentenyl-diphosphate delta3-delta2-isomerase, EC 5.3.3.2
   Isopentenyldiphosphate <=> DMAPP  (cytosol)
   Genes: CCZ12917.1

8. Dimethylallyl-diphosphate:isopentenyl-diphosphate, EC 2.5.1.1
   Isopentenyldiphosphate + DMAPP => Geranyldiphosphate + PPi + H+  (cytosol)

9. Geranyl-diphosphate:isopentenyl-diphosphate geranyltrans-transferase, EC 2.5.1.10
   Isopentenyldiphosphate + Geranyldiphosphate => PPi + H+ + Farnesyldiphosphate  (cytosol)

10. trans,trans-Farnesyl-diphosphate:isopentenyl-diphosphate farnesyltranstransferase, EC 2.5.1.29
   Isopentenyldiphosphate + Farnesyldiphosphate => Geranylgeranyl diphosphate + PPi + H+  (cytosol)
   Genes: CCZ13416.1

11. (2E,6E)-farnesyl-diphosphate:isopentenyl-diphosphate farnesyltranstransferase (adding 4 isopentenyl units), EC 2.5.1.30
   4 Isopentenyldiphosphate + Farnesyldiphosphate => 4 PPi + 4 H+ + all-trans-Heptaprenyl diphosphate  (cytosol)

12. isopentenyl-diphosphate:NAD(P)+ oxidoreductase, EC 1.17.1.2
   NADPH + H+ + 1-Hydroxy-2-methyl-2-butenyl 4-diphosphate => H2O + NADP + Isopentenyldiphosphate  (cytosol)
   Genes: CCZ10996.1

13. (2E,6E)-farnesyl-diphosphate:isopentenyl-diphosphate cistransferase (adding 8 isopentenyl units), EC 2.5.1.31
   7 Isopentenyldiphosphate + trans,trans,cis-Geranylgeranyl diphosphate => 7 PPi + 7 H+ + Bactoprenyl diphosphate  (cytosol)

14. S-Adenosyl-L-methionine:protein-C-terminal-S-farnesyl-L-cysteine O-methyltransferase, EC 2.1.1.100
   Protein C-terminal S-farnesyl-L-cysteine methyl ester + S-Adenosyl-homocysteine => Protein C-terminal S-farnesyl-L-cysteine + S-Adenosyl-L-methionine  (cytosol)

15. prenylcycteine methylesterase, EC 3.1.1.-
   H+ + Methanol + Protein C-terminal S-farnesyl-L-cysteine => H2O + Protein C-terminal S-farnesyl-L-cysteine methyl ester  (cytosol)

Genes: CCZ13416.1, CCZ12640.1, CCZ12917.1, CCZ12916.1, CCZ10996.1, CCZ12239.1